Glycerophospholipid metabolism in Enterobacter cloacae subsp dissolvens SDM (part 1 of 2)
Subsystem of AGORA2 Enterobacter cloacae subsp dissolvens SDM, a genome-scale metabolic model of Enterobacter cloacae subsp dissolvens SDM, version 2.01. It holds 207 reactions and 72 genes.

1. 2-Acyl-1-(1-alkenyl)-sn-glycero-3-phosphate hydrolase (AAGPH)
   2-Acyl-1-(1-Alkenyl)-Sn-Glycero-3-Phosphate + H2O ⇌ 1-Alkenyl-2-acylglycerol + 2 H+ + phosphate  (cytosol)
   Genes: WP_014832431.1

2. Acetyl-CoA:1-alkyl-sn-glycero-3-phosphate 2-O-acetyltransferase (AGPAT)
   1-alkyl-sn-glycerol 3-phosphate(1-) + Acetyl-CoA + H+ ⇌ 2-Acetyl-1-alkyl-sn-glycero-3-phosphate + CoA  (cytosol)
   Genes: A3UG_RS09210 or astA

3. 14-methyl-hexa-decanoyl-ACP[acyl-carrier-protein] transferase (AIHPDCOATA), EC 2.3.1.180
   14-methyl-hexa-decanoyl-ACP + CoA ⇌ acyl carrier protein + fa12coa,Anteiso-C17:0 CoA Anteisoheptadecanoyl-CoA  (cytosol)
   Genes: fabD or A3UG_RS04475 or A3UG_RS21250 or A3UG_RS04510 or A3UG_RS08725
   MetaNetX MNXR53361

4. 2-methylbutanoyl-CoA[acyl-carrier-protein] transferase (2MBCOATA), EC 2.3.1.180
   2-methylbutanoyl-CoA(4-) + acyl carrier protein ⇌ 2-methylbutanoyl-ACP,2-methylbutyryl-ACP + CoA  (cytosol)
   Genes: A3UG_RS04510 or A3UG_RS08725 or A3UG_RS04475 or A3UG_RS21250 or fabD
   MetaNetX MNXR53357

5. 12-methyl-tetra-decanoyl-ACP[acyl-carrier-protein] transferase (AIPDCOATA), EC 2.3.1.180
   12-methyl-tetra-decanoyl-ACP + CoA ⇌ acyl carrier protein + fa4coa,Anteiso-C15:0 CoA Anteisopentadecanoyl-CoA  (cytosol)
   Genes: fabD or A3UG_RS21250 or A3UG_RS04475 or A3UG_RS08725 or A3UG_RS04510
   MetaNetX MNXR53360

6. 2-methylpropionyl-CoA[acyl-carrier-protein] transferase (IBCOATA), EC 2.3.1.180
   acyl carrier protein + isobutyryl-CoA(4-) ⇌ 2-methylpropionyl-ACP,isobutyryl-ACP + CoA  (cytosol)
   Genes: A3UG_RS04510 or A3UG_RS08725 or A3UG_RS04475 or A3UG_RS21250 or fabD
   MetaNetX MNXR53359

7. 14-methyl-pentadecanoyl-ACP[acyl-carrier-protein] transferase (IHDCOATA), EC 2.3.1.180
   14-methyl-pentadecanoyl-ACP + CoA ⇌ acyl carrier protein + fa6coa,Iso-C16:0 CoA Isohexadecanoyl-CoA  (cytosol)
   Genes: fabD or A3UG_RS04475 or A3UG_RS21250 or A3UG_RS04510 or A3UG_RS08725
   MetaNetX MNXR53365

8. 15-methyl-hexa-decanoyl-ACP[acyl-carrier-protein] transferase (IHPDCOATA), EC 2.3.1.180
   15-methyl-hexa-decanoyl-ACP + CoA ⇌ acyl carrier protein + fa11coa, Iso-C17:0 CoA Isoheptadecanoyl-CoA  (cytosol)
   Genes: fabD or A3UG_RS08725 or A3UG_RS04510 or A3UG_RS04475 or A3UG_RS21250
   MetaNetX MNXR53363

9. 13-methyl-tetra-decanoyl-ACP[acyl-carrier-protein] transferase (IPDCOATA), EC 2.3.1.180
   13-methyl-tetra-decanoyl-ACP + CoA ⇌ acyl carrier protein + fa3coa,Iso-C15:0 CoA Isopentadecanoyl-CoA  (cytosol)
   Genes: A3UG_RS08725 or A3UG_RS04510 or A3UG_RS04475 or A3UG_RS21250 or fabD
   MetaNetX MNXR53362

10. 12-methyl-tridecanoyl-ACP[acyl-carrier-protein] transferase (ITDCOATA), EC 2.3.1.180
   12-methyl-tridecanoyl-ACP + CoA ⇌ acyl carrier protein + fa1coa,Iso-C14:0 CoA Isotetradecanoyl-CoA  (cytosol)
   Genes: A3UG_RS04475 or A3UG_RS21250 or A3UG_RS04510 or A3UG_RS08725 or fabD
   MetaNetX MNXR53364

11. 3-methylbutanoyl-CoA[acyl-carrier-protein] transferase (IVCOATA), EC 2.3.1.180
   acyl carrier protein + Isovaleryl-CoA ⇌ 3-methylbutanoyl-ACP,isovaleryl-ACP + CoA  (cytosol)
   Genes: A3UG_RS04510 or A3UG_RS08725 or A3UG_RS04475 or A3UG_RS21250 or fabD
   MetaNetX MNXR53358

12. hexadecanoyl-ACP[acyl-carrier-protein] transferase (PMTCOATA), EC 2.3.1.180
   CoA + Palmitoyl-ACP (n-C16:0ACP) ⇌ acyl carrier protein + Palmitoyl-CoA (n-C16:0CoA)  (cytosol)
   Genes: fabD or A3UG_RS08725 or A3UG_RS04510 or A3UG_RS21250 or A3UG_RS04475
   MetaNetX MNXR78083

13. stearyl-ACP[acyl-carrier-protein] transferase (STCOATA), EC 2.3.1.180
   CoA + Octadecanoyl-ACP (n-C18:0ACP) ⇌ acyl carrier protein + Stearoyl-CoA (n-C18:0CoA)  (cytosol)
   Genes: A3UG_RS21250 or A3UG_RS04475 or A3UG_RS08725 or A3UG_RS04510 or fabD
   MetaNetX MNXR53368

14. tetradecanoyl-ACP[acyl-carrier-protein] transferase (TDCOATA), EC 2.3.1.180
   CoA + Myristoyl-ACP (n-C14:0ACP) ⇌ acyl carrier protein + Tetradecanoyl-CoA (n-C14:0CoA)  (cytosol)
   Genes: A3UG_RS04475 or A3UG_RS21250 or A3UG_RS08725 or A3UG_RS04510 or fabD
   MetaNetX MNXR53366

15. myristoyl-1-acylglycerol-3-phosphate O-acyltransferase (ACOAAGPAT140), EC 2.3.1.51
   1-tetradecanoyl-sn-glycerol 3-phosphate + Tetradecanoyl-CoA (n-C14:0CoA) → CoA + 1,2-ditetradecanoyl-sn-glycerol 3-phosphate  (cytosol)
   Genes: A3UG_RS19490 or WP_014833606.1 or plsC
   MetaNetX MNXR94333

16. CDP-diacylglycerol synthetase (n-C14:0) (DASYN140), EC 2.7.7.41
   CTP + H+ + 1,2-ditetradecanoyl-sn-glycerol 3-phosphate → CDP-1,2-ditetradecanoylglycerol + Diphosphate  (cytosol)
   Genes: A3UG_RS04200 or WP_014830711.1
   MetaNetX MNXR82152

17. CDP-Diacylglycerol pyrophostatase (n-C14:0) (CDAPPA140), EC 3.6.1.26
   CDP-1,2-ditetradecanoylglycerol + H2O → CMP + 2 H+ + 1,2-ditetradecanoyl-sn-glycerol 3-phosphate  (cytosol)
   Genes: A3UG_RS22855
   MetaNetX MNXR81884

18. Phosphatidylglycerol synthase (n-C14:0) (PGSA140), EC 2.7.8.5
   CDP-1,2-ditetradecanoylglycerol + Glycerol 3-phosphate → CMP + H+ + Phosphatidylglycerophosphate (ditetradecanoyl, n-C14:0)  (cytosol)
   Genes: WP_014832452.1 or A3UG_RS14435
   MetaNetX MNXR69693

19. phosphatidylglycerol phosphate phosphatase (n-C14:0) (PGPP140), EC 3.1.3.27
   H2O + Phosphatidylglycerophosphate (ditetradecanoyl, n-C14:0) → Phosphatidylglycerol (ditetradecanoyl, n-C14:0) + phosphate  (cytosol)
   Genes: WP_014832219.1 or A3UG_RS12980
   MetaNetX MNXR94243

20. myristoyl-cardiolipin synthase (CLPNS140), EC 2.7.8.-
   2 Phosphatidylglycerol (ditetradecanoyl, n-C14:0) ⇌ cardiolipin (tetratetradecanoyl, n-C14:0) + Glycerol  (cytosol)
   Genes: A3UG_RS13145 or A3UG_RS06940
   MetaNetX MNXR94338

21. palmitoyl-cardiolipin synthase (CLPNS160), EC 2.7.8.-
   2 Phosphatidylglycerol (dihexadecanoyl, n-C16:0) ⇌ cardiolipin (tetrahexadecanoyl, n-C16:0) + Glycerol  (cytosol)
   Genes: A3UG_RS06940 or A3UG_RS13145
   MetaNetX MNXR80553

22. stearoyl-cardiolipin synthase (CLPNS180), EC 2.7.8.-
   2 Phosphatidylglycerol (dioctadecanoyl, n-C18:0) ⇌ cardiolipin (tetraoctadecanoyl, n-C18:0) + Glycerol  (cytosol)
   Genes: A3UG_RS13145 or A3UG_RS06940
   MetaNetX MNXR80555

23. anteisopentadecanoyl-cardiolipin synthase (CLPNSAI15), EC 2.7.8.-
   2 Phosphatidylglycerol (12-methyl-tetradecanoyl, anteiso-C15) ⇌ cardiolipin (12-methyl-tetradecanoyl, anteiso-C15) + Glycerol  (cytosol)
   Genes: A3UG_RS06940 or A3UG_RS13145
   MetaNetX MNXR80560

24. anteisoheptadecanoyl-cardiolipin synthase (CLPNSAI17), EC 2.7.8.-
   2 Phosphatidylglycerol (14-methyl-hexadecanoyl, anteiso-C17) ⇌ cardiolipin (14-methyl-hexadecanoyl, anteiso-C17) + Glycerol  (cytosol)
   Genes: A3UG_RS06940 or A3UG_RS13145
   MetaNetX MNXR80557

25. isotetradecanoyl-cardiolipin synthase (CLPNSI14), EC 2.7.8.-
   2 Phosphatidylglycerol (12-methyltridecanoyl, iso-C14) ⇌ cardiolipin (12-methyl-tridecanoyl, iso-C14) + Glycerol  (cytosol)
   Genes: A3UG_RS13145 or A3UG_RS06940
   MetaNetX MNXR80558

26. isopentadecanoyl-cardiolipin synthase (CLPNSI15), EC 2.7.8.-
   2 Phosphatidylglycerol (13-methyltetradecanoyl, iso-C15) ⇌ cardiolipin (13-methyl-tetradecanoyl, iso-C15) + Glycerol  (cytosol)
   Genes: A3UG_RS06940 or A3UG_RS13145
   MetaNetX MNXR80559

27. isohexadecanoyl-cardiolipin synthase (CLPNSI16), EC 2.7.8.-
   2 Phosphatidylglycerol (14-methylpentadecanoyl, iso-C16) ⇌ cardiolipin (14-methyl-pentadecanoyl, iso-C16) + Glycerol  (cytosol)
   Genes: A3UG_RS06940 or A3UG_RS13145
   MetaNetX MNXR80561

28. isoheptadecanoyl-cardiolipin synthase (CLPNSI17), EC 2.7.8.-
   2 Phosphatidylglycerol (15-methyl-hexadecanoyl, iso-C17) ⇌ cardiolipin (15-methyl-hexadecanoyl, iso-C17) + Glycerol  (cytosol)
   Genes: A3UG_RS06940 or A3UG_RS13145
   MetaNetX MNXR80556

29. Glycerol dehydrogenase (GLYCDx), EC 1.1.1.6
   Glycerol + NAD+ → glycerone + H+ + NADH  (cytosol)
   Genes: (A3UG_RS22740 or A3UG_RS06155 or WP_014833748.1) or (A3UG_RS06155 or A3UG_RS22740 or WP_014833748.1)
   MetaNetX MNXR69172

30. dihydroxyacetone kinase (DHAK), EC 2.7.1.29
   ATP + glycerone → ADP + Dihydroxyacetone phosphate + H+  (cytosol)
   Genes: A3UG_RS20625
   MetaNetX MNXR1537

31. Alkaline Phosphatase (ALKP), EC 3.1.3.1
   Dihydroxyacetone phosphate + H2O → glycerone + phosphate  (cytosol)
   Genes: WP_014830033.1 or WP_014831196.1
   MetaNetX MNXR662

32. Glycerol-3-Phosphate Dehydrogenase (NAD) (G3PD1), EC 1.1.1.94
   Glycerol 3-phosphate + NAD+ ⇌ Dihydroxyacetone phosphate + H+ + NADH  (cytosol)
   Genes: A3UG_RS00855 or A3UG_RS00855
   MetaNetX MNXR2438

33. Acyl-CoA:glycerone-phosphate O-acyltransferase (GPOAT)
   Acyl coenzyme A + Dihydroxyacetone phosphate ⇌ 1-acylglycerone 3-phosphate(2-) + CoA + H+  (cytosol)
   Genes: WP_014830255.1 or A3UG_RS01390

34. Glycerol Kinase (GLYK), EC 2.7.1.30
   ATP + Glycerol → ADP + Glycerol 3-phosphate + H+  (cytosol)
   Genes: WP_013099318.1 or A3UG_RS22820
   Rhea 21647; KEGG R00847; MetaNetX MNXR100348

35. glycerol-3-phosphate acyltransferase (C12:0) (G3PAT120), EC 2.3.1.15
   Dodecanoyl-ACP (n-C12:0ACP) + Glycerol 3-phosphate → 1-acyl-sn-glycerol 3-phosphate(2-) + acyl carrier protein  (cytosol)
   Genes: (WP_014833311.1 or A3UG_RS01530) or (A3UG_RS08715 and A3UG_RS19680)
   MetaNetX MNXR55513

36. 1-tetradecanoyl-sn-glycerol 3-phosphate O-acyltransferase (n-C12:0) (AGPAT120), EC 2.3.1.51
   1-acyl-sn-glycerol 3-phosphate(2-) + Dodecanoyl-ACP (n-C12:0ACP) → acyl carrier protein + 1,2-didodecanoyl-sn-glycerol 3-phosphate  (cytosol)
   Genes: A3UG_RS19490 or plsC or WP_014833606.1
   MetaNetX MNXR68311

37. CDP-diacylglycerol synthetase (n-C12:0) (DASYN120), EC 2.7.7.41
   CTP + H+ + 1,2-didodecanoyl-sn-glycerol 3-phosphate → CDP-1,2-didodecanoylglycerol + Diphosphate  (cytosol)
   Genes: WP_014830711.1 or A3UG_RS04200
   MetaNetX MNXR68647

38. CDP-Diacylglycerol pyrophostatase (n-C12:0) (CDAPPA120), EC 3.6.1.26
   CDP-1,2-didodecanoylglycerol + H2O → CMP + 2 H+ + 1,2-didodecanoyl-sn-glycerol 3-phosphate  (cytosol)
   Genes: A3UG_RS22855
   MetaNetX MNXR68488

39. Phosphatidylglycerol synthase (n-C12:0) (PGSA120), EC 2.7.8.5
   CDP-1,2-didodecanoylglycerol + Glycerol 3-phosphate → CMP + H+ + Phosphatidylglycerophosphate (didodecanoyl, n-C12:0)  (cytosol)
   Genes: WP_014832452.1 or A3UG_RS14435
   MetaNetX MNXR69692

40. phosphatidylglycerol phosphate phosphatase (n-C14:0) (PGPP120), EC 3.1.3.27
   H2O + Phosphatidylglycerophosphate (didodecanoyl, n-C12:0) → Phosphatidylglycerol (didodecanoyl, n-C12:0) + phosphate  (cytosol)
   Genes: WP_014832219.1 or A3UG_RS12980
   MetaNetX MNXR69680

41. Phosphatidylserine syntase (n-C12:0) (PSSA120), EC 2.7.8.8
   CDP-1,2-didodecanoylglycerol + L-serine → CMP + H+ + phosphatidylserine (didodecanoyl, n-C12:0)  (cytosol)
   Genes: A3UG_RS17395
   MetaNetX MNXR69812

42. Phosphatidylserine decarboxylase (n-C12:0) (PSD120), EC 4.1.1.65
   H+ + phosphatidylserine (didodecanoyl, n-C12:0) → CO2 + phosphatidylethanolamine (didodecanoyl, n-C12:0)  (cytosol)
   Genes: WP_014830373.1 or A3UG_RS02125
   MetaNetX MNXR84034

43. Lysophospholipase L1 (2-acylglycerophosphotidate, n-C12:0) (LPLIPAL1A120), EC 3.1.1.5
   1-acyl-sn-glycerol 3-phosphate(2-) + H2O → laurate + Glycerol 3-phosphate + H+  (cytosol)
   Genes: A3UG_RS22370 or WP_014833701.1
   MetaNetX MNXR3269

44. glycerol-3-phosphate acyltransferase (C14:0) (G3PAT140), EC 2.3.1.15
   Glycerol 3-phosphate + Myristoyl-ACP (n-C14:0ACP) → 1-tetradecanoyl-sn-glycerol 3-phosphate + acyl carrier protein  (cytosol)
   Genes: (A3UG_RS01530 or WP_014833311.1) or (A3UG_RS08715 and A3UG_RS19680)
   MetaNetX MNXR69065

45. 1-tetradecanoyl-sn-glycerol 3-phosphate O-acyltransferase (n-C14:0) (AGPAT140), EC 2.3.1.51
   1-tetradecanoyl-sn-glycerol 3-phosphate + Myristoyl-ACP (n-C14:0ACP) → acyl carrier protein + 1,2-ditetradecanoyl-sn-glycerol 3-phosphate  (cytosol)
   Genes: plsC or WP_014833606.1 or A3UG_RS19490
   MetaNetX MNXR81582

46. Lysophospholipase L1 (2-acylglycerophosphotidate, n-C14:0) (LPLIPAL1A140), EC 3.1.1.5
   1-tetradecanoyl-sn-glycerol 3-phosphate + H2O → Glycerol 3-phosphate + H+ + tetradecanoate (n-C14:0)  (cytosol)
   Genes: A3UG_RS22370 or WP_014833701.1
   MetaNetX MNXR3270

47. glycerol-3-phosphate acyltransferase (C14:1) (G3PAT141), EC 2.3.1.15
   Glycerol 3-phosphate + cis-tetradec-7-enoyl-[acyl-carrier protein] (n-C14:1) → 1-tetradec-7-enoyl-sn-glycerol 3-phosphate + acyl carrier protein  (cytosol)
   Genes: (WP_014833311.1 or A3UG_RS01530) or (A3UG_RS08715 and A3UG_RS19680)
   MetaNetX MNXR69066

48. 1-tetradec-7-enoyl-sn-glycerol 3-phosphate O-acyltransferase (n-C14:1) (AGPAT141), EC 2.3.1.51
   1-tetradec-7-enoyl-sn-glycerol 3-phosphate + cis-tetradec-7-enoyl-[acyl-carrier protein] (n-C14:1) → acyl carrier protein + 1,2-ditetradec-7-enoyl-sn-glycerol 3-phosphate  (cytosol)
   Genes: A3UG_RS19490 or WP_014833606.1 or plsC
   MetaNetX MNXR68313

49. CDP-diacylglycerol synthetase (n-C14:1) (DASYN141), EC 2.7.7.41
   CTP + H+ + 1,2-ditetradec-7-enoyl-sn-glycerol 3-phosphate → CDP-1,2-ditetradec-7-enoylglycerol + Diphosphate  (cytosol)
   Genes: WP_014830711.1 or A3UG_RS04200
   MetaNetX MNXR68649

50. CDP-Diacylglycerol pyrophostatase (n-C14:1) (CDAPPA141), EC 3.6.1.26
   CDP-1,2-ditetradec-7-enoylglycerol + H2O → CMP + 2 H+ + 1,2-ditetradec-7-enoyl-sn-glycerol 3-phosphate  (cytosol)
   Genes: A3UG_RS22855
   MetaNetX MNXR68490

51. Phosphatidylglycerol synthase (n-C14:1) (PGSA141), EC 2.7.8.5
   CDP-1,2-ditetradec-7-enoylglycerol + Glycerol 3-phosphate → CMP + H+ + Phosphatidylglycerophosphate (ditetradec-7-enoyl, n-C14:1)  (cytosol)
   Genes: WP_014832452.1 or A3UG_RS14435
   MetaNetX MNXR69694

52. phosphatidylglycerol phosphate phosphatase (n-C14:1) (PGPP141), EC 3.1.3.27
   H2O + Phosphatidylglycerophosphate (ditetradec-7-enoyl, n-C14:1) → Phosphatidylglycerol (ditetradec-7-enoyl, n-C14:1) + phosphate  (cytosol)
   Genes: WP_014832219.1 or A3UG_RS12980
   MetaNetX MNXR94244

53. Phosphatidylserine syntase (n-C14:1) (PSSA141), EC 2.7.8.8
   CDP-1,2-ditetradec-7-enoylglycerol + L-serine → CMP + H+ + phosphatidylserine (ditetradec-7-enoyl, n-C14:1)  (cytosol)
   Genes: A3UG_RS17395
   MetaNetX MNXR69814

54. Phosphatidylserine decarboxylase (n-C14:1) (PSD141), EC 4.1.1.65
   H+ + phosphatidylserine (ditetradec-7-enoyl, n-C14:1) → CO2 + phosphatidylethanolamine (ditetradec-7-enoyl, n-C14:1)  (cytosol)
   Genes: A3UG_RS02125 or WP_014830373.1
   MetaNetX MNXR94266

55. Lysophospholipase L1 (2-acylglycerophosphotidate, n-C14:1) (LPLIPAL1A141), EC 3.1.1.5
   1-tetradec-7-enoyl-sn-glycerol 3-phosphate + H2O → Glycerol 3-phosphate + H+ + tetradecenoate (n-C14:1)  (cytosol)
   Genes: A3UG_RS22370 or WP_014833701.1
   MetaNetX MNXR69333

56. glycerol-3-phosphate acyltransferase (C16:0) (G3PAT160), EC 2.3.1.15
   Glycerol 3-phosphate + Palmitoyl-ACP (n-C16:0ACP) → 1-hexadecanoyl-sn-glycerol 3-phosphate + acyl carrier protein  (cytosol)
   Genes: (WP_014833311.1 or A3UG_RS01530) or (A3UG_RS19680 and A3UG_RS08715)
   MetaNetX MNXR69067

57. palmitoyl-1-acylglycerol-3-phosphate O-acyltransferase (ACOAAGPAT160), EC 2.3.1.51
   1-hexadecanoyl-sn-glycerol 3-phosphate + Palmitoyl-CoA (n-C16:0CoA) → CoA + 1,2-dihexadecanoyl-sn-glycerol 3-phosphate  (cytosol)
   Genes: A3UG_RS19490 or WP_014833606.1 or plsC
   MetaNetX MNXR94332

58. CDP-diacylglycerol synthetase (n-C16:0) (DASYN160), EC 2.7.7.41
   CTP + H+ + 1,2-dihexadecanoyl-sn-glycerol 3-phosphate → CDP-1,2-dihexadecanoylglycerol + Diphosphate  (cytosol)
   Genes: WP_014830711.1 or A3UG_RS04200
   MetaNetX MNXR82153

59. CDP-Diacylglycerol pyrophostatase (n-C16:0) (CDAPPA160), EC 3.6.1.26
   CDP-1,2-dihexadecanoylglycerol + H2O → CMP + 2 H+ + 1,2-dihexadecanoyl-sn-glycerol 3-phosphate  (cytosol)
   Genes: A3UG_RS22855
   MetaNetX MNXR81885

60. Phosphatidylglycerol synthase (n-C16:0) (PGSA160), EC 2.7.8.5
   CDP-1,2-dihexadecanoylglycerol + Glycerol 3-phosphate → CMP + H+ + Phosphatidylglycerophosphate (dihexadecanoyl, n-C16:0)  (cytosol)
   Genes: A3UG_RS14435 or WP_014832452.1
   MetaNetX MNXR69695

61. phosphatidylglycerol phosphate phosphatase (n-C16:0) (PGPP160), EC 3.1.3.27
   H2O + Phosphatidylglycerophosphate (dihexadecanoyl, n-C16:0) → Phosphatidylglycerol (dihexadecanoyl, n-C16:0) + phosphate  (cytosol)
   Genes: WP_014832219.1 or A3UG_RS12980
   MetaNetX MNXR69683

62. Phosphatidylserine syntase (n-C16:0) (PSSA160), EC 2.7.8.8
   CDP-1,2-dihexadecanoylglycerol + L-serine → CMP + H+ + phosphatidylserine (dihexadecanoyl, n-C16:0)  (cytosol)
   Genes: A3UG_RS17395
   MetaNetX MNXR69815

63. Phosphatidylserine decarboxylase (n-C16:0) (PSD160), EC 4.1.1.65
   H+ + phosphatidylserine (dihexadecanoyl, n-C16:0) → CO2 + phosphatidylethanolamine (dihexadecanoyl, n-C16:0)  (cytosol)
   Genes: WP_014830373.1 or A3UG_RS02125
   MetaNetX MNXR69804

64. 1-hexadecanoyl-sn-glycerol 3-phosphate O-acyltransferase (n-C16:0) (AGPAT160), EC 2.3.1.51
   1-hexadecanoyl-sn-glycerol 3-phosphate + Palmitoyl-ACP (n-C16:0ACP) → acyl carrier protein + 1,2-dihexadecanoyl-sn-glycerol 3-phosphate  (cytosol)
   Genes: A3UG_RS19490 or WP_014833606.1 or plsC
   MetaNetX MNXR81583

65. Lysophospholipase L1 (2-acylglycerophosphotidate, n-C16:0) (LPLIPAL1A160), EC 3.1.1.5
   1-hexadecanoyl-sn-glycerol 3-phosphate + H2O → Glycerol 3-phosphate + H+ + Hexadecanoate (n-C16:0)  (cytosol)
   Genes: WP_014833701.1 or A3UG_RS22370
   MetaNetX MNXR69334

66. glycerol-3-phosphate acyltransferase (C16:1) (G3PAT161), EC 2.3.1.15
   Glycerol 3-phosphate + cis-hexadec-9-enoyl-[acyl-carrier protein] (n-C16:1) → 1-hexadec-9-enoyl-sn-glycerol 3-phosphate + acyl carrier protein  (cytosol)
   Genes: (WP_014833311.1 or A3UG_RS01530) or (A3UG_RS19680 and A3UG_RS08715)
   MetaNetX MNXR82925

67. 1-hexadec-7-enoyl-sn-glycerol 3-phosphate O-acyltransferase (n-C16:1) (AGPAT161), EC 2.3.1.51
   1-hexadec-9-enoyl-sn-glycerol 3-phosphate + cis-hexadec-9-enoyl-[acyl-carrier protein] (n-C16:1) → acyl carrier protein + 1,2-dihexadec-9-enoyl-sn-glycerol 3-phosphate  (cytosol)
   Genes: A3UG_RS19490 or plsC or WP_014833606.1
   MetaNetX MNXR81585

68. CDP-diacylglycerol synthetase (n-C16:1) (DASYN161), EC 2.7.7.41
   CTP + H+ + 1,2-dihexadec-9-enoyl-sn-glycerol 3-phosphate → CDP-1,2-dihexadec-9-enoylglycerol + Diphosphate  (cytosol)
   Genes: WP_014830711.1 or A3UG_RS04200
   MetaNetX MNXR68652

69. CDP-Diacylglycerol pyrophostatase (n-C16:1) (CDAPPA161), EC 3.6.1.26
   CDP-1,2-dihexadec-9-enoylglycerol + H2O → CMP + 2 H+ + 1,2-dihexadec-9-enoyl-sn-glycerol 3-phosphate  (cytosol)
   Genes: A3UG_RS22855
   MetaNetX MNXR68493

70. Phosphatidylglycerol synthase (n-C16:1) (PGSA161), EC 2.7.8.5
   CDP-1,2-dihexadec-9-enoylglycerol + Glycerol 3-phosphate → CMP + H+ + Phosphatidylglycerophosphate (dihexadec-9-enoyl, n-C16:1)  (cytosol)
   Genes: A3UG_RS14435 or WP_014832452.1
   MetaNetX MNXR69697

71. phosphatidylglycerol phosphate phosphatase (n-C16:1) (PGPP161), EC 3.1.3.27
   H2O + Phosphatidylglycerophosphate (dihexadec-9-enoyl, n-C16:1) → Phosphatidylglycerol (dihexadec-9-enoyl, n-C16:1) + phosphate  (cytosol)
   Genes: A3UG_RS12980 or WP_014832219.1
   MetaNetX MNXR69685

72. Phosphatidylserine syntase (n-C16:1) (PSSA161), EC 2.7.8.8
   CDP-1,2-dihexadec-9-enoylglycerol + L-serine → CMP + H+ + phosphatidylserine (dihexadec-9-enoyl, n-C16:1)  (cytosol)
   Genes: A3UG_RS17395
   MetaNetX MNXR69816

73. Phosphatidylserine decarboxylase (n-C16:1) (PSD161), EC 4.1.1.65
   H+ + phosphatidylserine (dihexadec-9-enoyl, n-C16:1) → CO2 + phosphatidylethanolamine (dihexadec-9enoyl, n-C16:1)  (cytosol)
   Genes: WP_014830373.1 or A3UG_RS02125
   MetaNetX MNXR84036

74. Lysophospholipase L1 (2-acylglycerophosphotidate, n-C16:1) (LPLIPAL1A161), EC 3.1.1.5
   1-hexadec-9-enoyl-sn-glycerol 3-phosphate + H2O → Glycerol 3-phosphate + H+ + Hexadecenoate (n-C16:1)  (cytosol)
   Genes: A3UG_RS22370 or WP_014833701.1
   MetaNetX MNXR80380

75. glycerol-3-phosphate acyltransferase (C18:0) (G3PAT180), EC 2.3.1.15
   Glycerol 3-phosphate + Octadecanoyl-ACP (n-C18:0ACP) → 1-octadecanoyl-sn-glycerol 3-phosphate + acyl carrier protein  (cytosol)
   Genes: (A3UG_RS01530 or WP_014833311.1) or (A3UG_RS08715 and A3UG_RS19680)
   MetaNetX MNXR82926

76. stearoyl-1-acylglycerol-3-phosphate O-acyltransferase (ACOAAGPAT180), EC 2.3.1.51
   1-octadecanoyl-sn-glycerol 3-phosphate + Stearoyl-CoA (n-C18:0CoA) → CoA + 1,2-dioctadecanoyl-sn-glycerol 3-phosphate  (cytosol)
   Genes: A3UG_RS19490 or plsC or WP_014833606.1
   MetaNetX MNXR94334

77. CDP-diacylglycerol synthetase (n-C18:0) (DASYN180), EC 2.7.7.41
   CTP + H+ + 1,2-dioctadecanoyl-sn-glycerol 3-phosphate → CDP-1,2-dioctadecanoylglycerol + Diphosphate  (cytosol)
   Genes: A3UG_RS04200 or WP_014830711.1
   MetaNetX MNXR82154

78. CDP-Diacylglycerol pyrophostatase (n-C18:0) (CDAPPA180), EC 3.6.1.26
   CDP-1,2-dioctadecanoylglycerol + H2O → CMP + 2 H+ + 1,2-dioctadecanoyl-sn-glycerol 3-phosphate  (cytosol)
   Genes: A3UG_RS22855
   MetaNetX MNXR81886

79. Phosphatidylglycerol synthase (n-C18:0) (PGSA180), EC 2.7.8.5
   CDP-1,2-dioctadecanoylglycerol + Glycerol 3-phosphate → CMP + H+ + Phosphatidylglycerophosphate (dioctadecanoyl, n-C18:0)  (cytosol)
   Genes: WP_014832452.1 or A3UG_RS14435
   MetaNetX MNXR69698

80. phosphatidylglycerol phosphate phosphatase (n-C18:0) (PGPP180), EC 3.1.3.27
   H2O + Phosphatidylglycerophosphate (dioctadecanoyl, n-C18:0) → Phosphatidylglycerol (dioctadecanoyl, n-C18:0) + phosphate  (cytosol)
   Genes: A3UG_RS12980 or WP_014832219.1
   MetaNetX MNXR69686

81. Phosphatidylserine syntase (n-C18:0) (PSSA180), EC 2.7.8.8
   CDP-1,2-dioctadecanoylglycerol + L-serine → CMP + H+ + phosphatidylserine (dioctadecanoyl, n-C18:0)  (cytosol)
   Genes: A3UG_RS17395
   MetaNetX MNXR69817

82. Phosphatidylserine decarboxylase (n-C18:0) (PSD180), EC 4.1.1.65
   H+ + phosphatidylserine (dioctadecanoyl, n-C18:0) → CO2 + phosphatidylethanolamine (dioctadecanoyl, n-C18:0)  (cytosol)
   Genes: A3UG_RS02125 or WP_014830373.1
   MetaNetX MNXR69806

83. 1-octadecanoyl-sn-glycerol 3-phosphate O-acyltransferase (n-C18:0) (AGPAT180), EC 2.3.1.51
   1-octadecanoyl-sn-glycerol 3-phosphate + Octadecanoyl-ACP (n-C18:0ACP) → acyl carrier protein + 1,2-dioctadecanoyl-sn-glycerol 3-phosphate  (cytosol)
   Genes: A3UG_RS19490 or plsC or WP_014833606.1
   MetaNetX MNXR81586

84. Lysophospholipase L1 (2-acylglycerophosphotidate, n-C18:0) (LPLIPAL1A180), EC 3.1.1.5
   1-octadecanoyl-sn-glycerol 3-phosphate + H2O → Glycerol 3-phosphate + H+ + octadecanoate (n-C18:0)  (cytosol)
   Genes: WP_014833701.1 or A3UG_RS22370
   MetaNetX MNXR69336

85. glycerol-3-phosphate acyltransferase (C18:1) (G3PAT181), EC 2.3.1.15
   Glycerol 3-phosphate + cis-octadec-11-enoyl-[acyl-carrier protein] (n-C18:1) → 1-octadec-11-enoyl-sn-glycerol 3-phosphate + acyl carrier protein  (cytosol)
   Genes: (WP_014833311.1 or A3UG_RS01530) or (A3UG_RS08715 and A3UG_RS19680)
   MetaNetX MNXR82928

86. 1-octadec-7-enoyl-sn-glycerol 3-phosphate O-acyltransferase (n-C18:1) (AGPAT181), EC 2.3.1.51
   1-octadec-11-enoyl-sn-glycerol 3-phosphate + cis-octadec-11-enoyl-[acyl-carrier protein] (n-C18:1) → acyl carrier protein + 1,2-dioctadec-11-enoyl-sn-glycerol 3-phosphate  (cytosol)
   Genes: WP_014833606.1 or plsC or A3UG_RS19490
   MetaNetX MNXR81588

87. CDP-diacylglycerol synthetase (n-C18:1) (DASYN181), EC 2.7.7.41
   CTP + H+ + 1,2-dioctadec-11-enoyl-sn-glycerol 3-phosphate → CDP-1,2-dioctadec-11-enoylglycerol + Diphosphate  (cytosol)
   Genes: WP_014830711.1 or A3UG_RS04200
   MetaNetX MNXR68654

88. CDP-Diacylglycerol pyrophostatase (n-C18:1) (CDAPPA181), EC 3.6.1.26
   CDP-1,2-dioctadec-11-enoylglycerol + H2O → CMP + 2 H+ + 1,2-dioctadec-11-enoyl-sn-glycerol 3-phosphate  (cytosol)
   Genes: A3UG_RS22855
   MetaNetX MNXR68495

89. Phosphatidylglycerol synthase (n-C18:1) (PGSA181), EC 2.7.8.5
   CDP-1,2-dioctadec-11-enoylglycerol + Glycerol 3-phosphate → CMP + H+ + Phosphatidylglycerophosphate (dioctadec-11-enoyl, n-C18:1)  (cytosol)
   Genes: WP_014832452.1 or A3UG_RS14435
   MetaNetX MNXR69699

90. phosphatidylglycerol phosphate phosphatase (n-C18:1) (PGPP181), EC 3.1.3.27
   H2O + Phosphatidylglycerophosphate (dioctadec-11-enoyl, n-C18:1) → Phosphatidylglycerol (dioctadec-11-enoyl, n-C18:1) + phosphate  (cytosol)
   Genes: A3UG_RS12980 or WP_014832219.1
   MetaNetX MNXR69687

91. Phosphatidylserine syntase (n-C18:1) (PSSA181), EC 2.7.8.8
   CDP-1,2-dioctadec-11-enoylglycerol + L-serine → CMP + H+ + phosphatidylserine (dioctadec-11-enoyl, n-C18:1)  (cytosol)
   Genes: A3UG_RS17395
   MetaNetX MNXR69818

92. Phosphatidylserine decarboxylase (n-C18:1) (PSD181), EC 4.1.1.65
   H+ + phosphatidylserine (dioctadec-11-enoyl, n-C18:1) → CO2 + phosphatidylethanolamine (dioctadec-11-enoyl, n-C18:1)  (cytosol)
   Genes: A3UG_RS02125 or WP_014830373.1
   MetaNetX MNXR69807

93. Lysophospholipase L1 (2-acylglycerophosphotidate, n-C18:1) (LPLIPAL1A181), EC 3.1.1.5
   1-octadec-11-enoyl-sn-glycerol 3-phosphate + H2O → Glycerol 3-phosphate + H+ + octadecenoate (n-C18:1)  (cytosol)
   Genes: A3UG_RS22370 or WP_014833701.1
   MetaNetX MNXR69337

94. anteisopentadecanoyl-glycerol-3-phosphate O-acyltransferase (G3PATAI15), EC 2.3.1.15
   fa4coa,Anteiso-C15:0 CoA Anteisopentadecanoyl-CoA + Glycerol 3-phosphate + H+ → 1-anteisopentadecanoyl-sn-glycerol 3-phosphate (12-methyl-tetradecanoyl, anteiso-C15) + CoA  (cytosol)
   Genes: (WP_014833311.1 or A3UG_RS01530) or (A3UG_RS08715 and A3UG_RS19680)
   MetaNetX MNXR28666

95. anteisopentadecanoyl-1-acylglycerol-3-phosphate O-acyltransferase (ACOAAGPATAI15), EC 2.3.1.51
   1-anteisopentadecanoyl-sn-glycerol 3-phosphate (12-methyl-tetradecanoyl, anteiso-C15) + fa4coa,Anteiso-C15:0 CoA Anteisopentadecanoyl-CoA → CoA + H+ + 1,2-dianteisopentadecanoyl-sn-glycerol 3-phosphate (12-methyl-tetradecanoyl, anteiso-C15)  (cytosol)
   Genes: plsC or WP_014833606.1 or A3UG_RS19490
   MetaNetX MNXR28675

96. anteisopentadecanoyl-phosphatidate cytidylyltransferase (DASYNAI15), EC 2.7.7.41
   CTP + H+ + 1,2-dianteisopentadecanoyl-sn-glycerol 3-phosphate (12-methyl-tetradecanoyl, anteiso-C15) → CDP-1,2-dianteisopentadecanoylglycerol (12-methyl-tetradecanoyl, anteiso-C15) + Diphosphate  (cytosol)
   Genes: WP_014830711.1 or A3UG_RS04200
   MetaNetX MNXR80505

97. anteisopentadecanoyl-CDPdiacylglycerolsn-glycerol-3-phosphate 3-phosphatidyltransferase (PGSAAI15), EC 2.7.8.5
   CDP-1,2-dianteisopentadecanoylglycerol (12-methyl-tetradecanoyl, anteiso-C15) + Glycerol 3-phosphate → CMP + H+ + Phosphatidylglycerophosphate (12-methyl-tetradecanoyl, anteiso-C15)  (cytosol)
   Genes: A3UG_RS14435 or WP_014832452.1
   MetaNetX MNXR28720

98. anteisopentadecanoyl-Phosphatidylglycerophosphate phosphohydrolase (PGPPAI15), EC 3.1.3.27
   H2O + Phosphatidylglycerophosphate (12-methyl-tetradecanoyl, anteiso-C15) → Phosphatidylglycerol (12-methyl-tetradecanoyl, anteiso-C15) + phosphate  (cytosol)
   Genes: A3UG_RS12980 or WP_014832219.1
   MetaNetX MNXR28726

99. anteisopentadecanoyl-CDPdiacylglycerol-serine O-phosphatidyltransferase (PSSAAI15), EC 2.7.8.8
   CDP-1,2-dianteisopentadecanoylglycerol (12-methyl-tetradecanoyl, anteiso-C15) + L-serine → CMP + H+ + Phosphatidylserine (12-methyl-tetradecanoyl, anteiso-C15)  (cytosol)
   Genes: A3UG_RS17395
   MetaNetX MNXR28687

100. anteisopentadecanoyl-phosphatidylserine decarboxylase (PSDAI15), EC 4.1.1.65
   H+ + Phosphatidylserine (12-methyl-tetradecanoyl, anteiso-C15) → CO2 + Phosphatidylethanolamine (12-methyl-tetradecanoyl, anteiso-C15)  (cytosol)
   Genes: WP_014830373.1 or A3UG_RS02125
   MetaNetX MNXR28693

101. anteisoheptadecanoyl-glycerol-3-phosphate O-acyltransferase (G3PATAI17), EC 2.3.1.15
   fa12coa,Anteiso-C17:0 CoA Anteisoheptadecanoyl-CoA + Glycerol 3-phosphate → 1-anteisoheptadecanoyl-sn-glycerol 3-phosphate (14-methyl-hexadecanoyl, anteiso-C17) + CoA  (cytosol)
   Genes: (A3UG_RS01530 or WP_014833311.1) or (A3UG_RS19680 and A3UG_RS08715)
   MetaNetX MNXR28663

102. anteisoheptadecanoyl-1-acylglycerol-3-phosphate O-acyltransferase (ACOAAGPATAI17), EC 2.3.1.51
   1-anteisoheptadecanoyl-sn-glycerol 3-phosphate (14-methyl-hexadecanoyl, anteiso-C17) + fa12coa,Anteiso-C17:0 CoA Anteisoheptadecanoyl-CoA → CoA + 1,2-dianteisoheptadecanoyl-sn-glycerol 3-phosphate (14-methyl-hexadecanoyl, anteiso-C17)  (cytosol)
   Genes: A3UG_RS19490 or plsC or WP_014833606.1
   MetaNetX MNXR28671

103. anteisoheptadecanoyl-phosphatidate cytidylyltransferase (DASYNAI17), EC 2.7.7.41
   CTP + H+ + 1,2-dianteisoheptadecanoyl-sn-glycerol 3-phosphate (14-methyl-hexadecanoyl, anteiso-C17) → CDP-1,2-dianteisoheptadecanoylglycerol (14-methyl-hexadecanoyl, anteiso-C17) + Diphosphate  (cytosol)
   Genes: WP_014830711.1 or A3UG_RS04200
   MetaNetX MNXR80502

104. anteisoheptadecanoyl-CDPdiacylglycerolsn-glycerol-3-phosphate 3-phosphatidyltransferase (PGSAAI17), EC 2.7.8.5
   CDP-1,2-dianteisoheptadecanoylglycerol (14-methyl-hexadecanoyl, anteiso-C17) + Glycerol 3-phosphate → CMP + H+ + Phosphatidylglycerophosphate (14-methyl-hexadecanoyl, anteiso-C17)  (cytosol)
   Genes: A3UG_RS14435 or WP_014832452.1
   MetaNetX MNXR28717

105. anteisoheptadecanoyl-Phosphatidylglycerophosphate phosphohydrolase (PGPPAI17), EC 3.1.3.27
   H2O + Phosphatidylglycerophosphate (14-methyl-hexadecanoyl, anteiso-C17) → Phosphatidylglycerol (14-methyl-hexadecanoyl, anteiso-C17) + phosphate  (cytosol)
   Genes: A3UG_RS12980 or WP_014832219.1
   MetaNetX MNXR28723